TBepi3256 (celawson87/reverseEcology): Fructose and mannose metabolism
Organism: an organism or community that the file does not name
3 reactions and 3 genes.
The model file names no subsystems; reactions are grouped by the subsystem or pathway that their identifiers have in BiGG, VMH, KEGG or MetaCyc, so a group may be only a fragment of its pathway.

reaction | equation | compartment | EC | gene rule | PMID
rxn01329_c: D-Mannose 6-phosphate 1,6-phosphomutase | D-mannose-6-phosphate ⇌ D-Mannose1-phosphate | cytosol | 5.4.2.8 | TBepi3256_CDS_1335 | -
rxn00640_c: GDP:D-mannose-1-phosphate guanylyltransferase | GDP + D-Mannose1-phosphate ⇌ Phosphate + H+ + GDP-mannose | cytosol | 2.7.7.22 | TBepi3256_CDS_372 | -
rxn00642_c: GDPmannose 4,6-hydro-lyase | GDP-mannose → H2O + GDP-4-dehydro-D-rhamnose | cytosol | 4.2.1.47 | TBepi3256_CDS_1134 | -

Genes: TBepi3256_CDS_372, TBepi3256_CDS_1134, TBepi3256_CDS_1335